Unassigned in Bacillus mojavensis RO H 1
Subsystem of AGORA2 Bacillus mojavensis RO H 1, a genome-scale metabolic model of Bacillus mojavensis RO H 1, version 2.01. It holds 5 reactions and 3 genes.

- ATP + proton + Propionate => Propinol adenylate + Diphosphate in the cytosol. Propanoate:CoA ligase (AMP-forming) irreversible, encoded by g.206745.CDS.3536.
- Propinol adenylate + Coenzyme A <=> AMP + proton + Propanoyl-CoA in the cytosol. Propinol Adenylate:Coa Ligase (AMP-Forming) Ec:6.2.1.17 Ec:6.2.1.1, encoded by g.206745.CDS.3536. MetaNetX MNXR5630.
- ATP + D-glycerate => 3-Phospho-D-glycerate + ADP + proton in the cytosol. ATP:(R)-Glycerate 3-Phosphotransferase Ec:2.7.1.31, encoded by g.206745.CDS.1333. MetaNetX MNXR2756.
- Isocitrate + Nicotinamide adenine dinucleotide phosphate <=> oxalatosuccinate(3-) + proton + Nicotinamide adenine dinucleotide phosphate - reduced in the cytosol. Isocitrate:NADP+ Oxidoreductase (Decarboxylating) Ec:1.1.1.42, encoded by g.206745.CDS.3529. KEGG R01899; MetaNetX MNXR105340.
- oxalatosuccinate(3-) + proton => 2-Oxoglutarate + Carbon dioxide in the cytosol. Oxalosuccinate:NADP+ Oxidoreductase (Decarboxylating) Ec:1.1.1.42, encoded by g.206745.CDS.3529. KEGG R00268; MetaNetX MNXR105305.

Genes: g.206745.CDS.3529, g.206745.CDS.3536, g.206745.CDS.1333